A KEGG organism pathway
Organism: Cyprinus carpio (common carp) (Eukaryotes > Animals > Fishes > Cypriniformes) (part 3 of 3)
Derived from the reference map by orthology, which does not show that the pathway is active here.

Further reactions
L-2-Aminoadipate <=> L-2-Aminoadipate 6-semialdehyde. L-2-Aminoadipate 6-semialdehyde + NADP+ + H2O <=> L-2-Aminoadipate + NADPH + H+ (R03103, EC 1.2.1.31). Catalysed by aldehyde dehydrogenase family 7 member A1: aldh7a1.
Cephalosporin C <=> (7R)-7-(5-Carboxy-5-oxopentanoyl)aminocephalosporinate. Cephalosporin C + H2O + Oxygen <=> (7R)-7-(5-Carboxy-5-oxopentanoyl)aminocephalosporinate + Ammonia + Hydrogen peroxide (R07400, EC 1.4.3.3). Catalysed by D-amino-acid oxidase: dao.2 (109083180), 109083183, 109090353.
S-Adenosyl-L-methionine <=> S-Adenosylmethioninamine. S-Adenosyl-L-methionine + H+ <=> S-Adenosylmethioninamine + CO2 (R00178, EC 4.1.1.50). Catalysed by S-adenosylmethionine decarboxylase: amd1 (109051595), 109051601.
L-Arginine <=> Urea + L-Ornithine. L-Arginine + H2O <=> L-Ornithine + Urea (R00551, EC 3.5.3.1). Catalysed by arginase: 122139442, 122146971, 122147264.
L-Arginine <=> L-Citrulline. 2 L-Arginine + 4 Oxygen + 3 NADPH + 3 H+ <=> 2 Nitric oxide + 2 L-Citrulline + 3 NADP+ + 4 H2O (R00557, EC 1.14.13.39). Catalysed by nitric-oxide synthase, brain: 109079125, 109079156; nitric-oxide synthase, inducible: nos2a (109080897), 109103595, nos2b (109103596).
Propanoyl-CoA <=> (S)-Methylmalonyl-CoA. ATP + Propanoyl-CoA + HCO3- <=> ADP + Orthophosphate + (S)-Methylmalonyl-CoA (R01859, EC 6.4.1.3). Catalysed by propionyl-CoA carboxylase alpha subunit: pcca (109055852), pcca (109069271); propionyl-CoA carboxylase beta subunit: pccb (109048311), 122148131.
Isocitrate <=> 2-Oxoglutarate. Isocitrate + NAD+ <=> 2-Oxoglutarate + CO2 + NADH + H+ (R00709, EC 1.1.1.41). Catalysed by isocitrate dehydrogenase (NAD+): 109046286, idh3b (109081442), idh3g (109083286), 109088165, 109104289, idh3a (122135609), 122142522.
Isocitrate <=> Oxalosuccinate. Isocitrate + NADP+ <=> Oxalosuccinate + NADPH + H+ (R01899, EC 1.1.1.42). Catalysed by isocitrate dehydrogenase: idh1 (109048235), idh2 (109063929), 109066157, 109067623.
Oxalosuccinate <=> 2-Oxoglutarate. Oxalosuccinate <=> 2-Oxoglutarate + CO2 (R00268, EC 1.1.1.42). Catalysed by isocitrate dehydrogenase: idh1, idh2, 109066157, 109067623.
(S)-Malate <=> Fumarate. (S)-Malate <=> Fumarate + H2O (R01082, EC 4.2.1.2). Catalysed by fumarate hydratase, class II: fh (109056259).
D-Glucose 1-phosphate <=> alpha-D-Glucose 6-phosphate (R00959, EC 5.4.2.2). Catalysed by phosphoglucomutase: 109072446, 109077313, pgm1 (109079955), 109083660, 109107947; phosphoglucomutase / phosphopentomutase: 109054660, 109103573.
alpha-D-Glucose 6-phosphate <=> beta-D-Glucose 6-phosphate (R02739, EC 5.3.1.9). Catalysed by glucose-6-phosphate isomerase: gpib (109072508), 109101932, 109101937.
beta-D-Glucose 6-phosphate <=> D-Glucono-1,5-lactone 6-phosphate. beta-D-Glucose 6-phosphate + NADP+ <=> D-Glucono-1,5-lactone 6-phosphate + NADPH + H+ (R02736, EC 1.1.1.363, 1.1.1.49). Catalysed by glucose-6-phosphate 1-dehydrogenase: 109092714, g6pd (109092716); hexose-6-phosphate dehydrogenase: 109058644, 109090282.
D-Glucono-1,5-lactone 6-phosphate <=> 6-Phospho-D-gluconate. D-Glucono-1,5-lactone 6-phosphate + H2O <=> 6-Phospho-D-gluconate (R02035, EC 3.1.1.31). Catalysed by 6-phosphogluconolactonase: 109063312, pgls (109113833); hexose-6-phosphate dehydrogenase: 109058644, 109090282.
6-Phospho-D-gluconate <=> D-Ribulose 5-phosphate. 6-Phospho-D-gluconate + NADP+ <=> D-Ribulose 5-phosphate + CO2 + NADPH + H+ (R01528, EC 1.1.1.44). Catalysed by 6-phosphogluconate dehydrogenase: pgd (109060966), 109113850.
6-Phospho-D-gluconate <=> D-Ribulose 5-phosphate. 6-Phospho-D-gluconate + NAD+ <=> D-Ribulose 5-phosphate + CO2 + NADH + H+ (R10221, EC 1.1.1.343). Catalysed by 6-phosphogluconate dehydrogenase: pgd, 109113850.
beta-D-Glucose 6-phosphate <=> D-Glucono-1,5-lactone 6-phosphate. beta-D-Glucose 6-phosphate + NAD+ <=> D-Glucono-1,5-lactone 6-phosphate + NADH + H+ (R10907, EC 1.1.1.363). Catalysed by glucose-6-phosphate 1-dehydrogenase: 109092714, g6pd.
alpha-D-Glucose 6-phosphate <=> beta-D-Fructose 6-phosphate (R02740, EC 5.3.1.9). Catalysed by glucose-6-phosphate isomerase: gpib, 109101932, 109101937.
alpha-D-Glucose 6-phosphate <=> D-Fructose 6-phosphate (R13199, EC 5.3.1.9). Catalysed by glucose-6-phosphate isomerase: gpib, 109101932, 109101937.
D-Glucose 1-phosphate <=> D-Glucose 6-phosphate (R08639, EC 5.4.2.2). Catalysed by phosphoglucomutase: 109072446, 109077313, pgm1, 109083660, 109107947.
D-Glucose 6-phosphate <=> D-Glucose. ATP + D-Glucose <=> ADP + D-Glucose 6-phosphate (R00299, EC 2.7.1.1, 2.7.1.2). Catalysed by hexokinase: 109075845, 109082150, 109082154, 109082155, 109082157, 109082177, hk2 (109107149); glucokinase: gck (109100786), 109100787.
D-Glucono-1,5-lactone <=> D-Gluconic acid. D-Glucono-1,5-lactone + H2O <=> D-Gluconic acid (R01519, EC 3.1.1.17). Catalysed by gluconolactonase: rgn (109064102), 109068127.
D-Glucose 6-phosphate <=> D-Glucose. D-Glucose 6-phosphate + H2O <=> D-Glucose + Orthophosphate (R00303, EC 3.1.3.9). Catalysed by glucose-6-phosphatase: 109062313, 109062330, g6pc3 (109065763), g6pc1a.2 (109072463), 109072464, 109083476, 109087246, g6pc1a.1 (109087249).
D-Glucose 6-phosphate <=> D-Fructose 6-phosphate (R00771, EC 5.3.1.9). Catalysed by glucose-6-phosphate isomerase: gpib, 109101932, 109101937.
D-Glucose 6-phosphate <=> 1D-myo-Inositol 3-phosphate (R07324, EC 5.5.1.4). Catalysed by myo-inositol-1-phosphate synthase: 109063591, 109081186.
1D-myo-Inositol 3-phosphate <=> myo-Inositol. 1D-myo-Inositol 3-phosphate + H2O <=> myo-Inositol + Orthophosphate (R01187, EC 3.1.3.25). Catalysed by myo-inositol-1(or 4)-monophosphatase: 109051361, impa2 (109081616), impa1 (109106209).
Starch <=> D-Glucose 1-phosphate. Starch + Orthophosphate <=> Amylose + D-Glucose 1-phosphate (R02111, EC 2.4.1.1). Catalysed by glycogen phosphorylase: 109057234, 109057248, 109059124, pygma (109062040), pygb (109074332), 109107878; glycogen debranching enzyme: agla (109053523), 109110256.
Starch <=> Maltose + Dextrin. Starch <=> Dextrin + Maltose (R02112, EC 3.2.1.1). Catalysed by alpha-amylase: 109064755, 109107245, amy2al1 (109107643).
Maltodextrin <=> Maltose. Maltodextrin + H2O <=> Maltose (R11262, EC 3.2.1.1). Catalysed by alpha-amylase: 109064755, 109107245, amy2al1.
alpha,alpha-Trehalose <=> D-Glucose. alpha,alpha-Trehalose + H2O <=> 2 D-Glucose (R00010, EC 3.2.1.28). Catalysed by alpha,alpha-trehalase: treh (109113813).
Succinate <=> Succinyl-CoA. GTP + Succinate + CoA <=> GDP + Orthophosphate + Succinyl-CoA (R00432, EC 6.2.1.4). Catalysed by succinyl-CoA synthetase alpha subunit: 109101079, 122145602; succinyl-CoA synthetase beta subunit: 109049870, 109055013, 109089007, 109092071, 122145268.
Succinate <=> Succinyl-CoA. ITP + Succinate + CoA <=> IDP + Orthophosphate + Succinyl-CoA (R00727, EC 6.2.1.4). Catalysed by succinyl-CoA synthetase alpha subunit: 109101079, 122145602; succinyl-CoA synthetase beta subunit: 109049870, 109055013, 109089007, 109092071, 122145268.
Succinate <=> Fumarate. Quinone + Succinate <=> Hydroquinone + Fumarate (R02164, EC 1.3.5.1). Catalysed by succinate dehydrogenase (ubiquinone) flavoprotein subunit: 109111237, 122148785; succinate dehydrogenase (ubiquinone) iron-sulfur subunit: 109098216, 109101480, 122135089; succinate dehydrogenase (ubiquinone) cytochrome b560 subunit: 109074263, sdhc (109111213); succinate dehydrogenase (ubiquinone) membrane anchor subunit: 109058506, sdhdb (109103191).
L-Threonine <=> Glycine. L-Threonine <=> Glycine + Acetaldehyde (R00751, EC 4.1.2.48). Catalysed by threonine aldolase: 109046306, tha1 (109066238).
L-Threonine <=> 2-Oxobutanoate. L-Threonine <=> 2-Oxobutanoate + Ammonia (R00996, EC 4.3.1.19). Catalysed by threonine dehydratase: 109071692, 109106582; L-serine/L-threonine ammonia-lyase: sdsl.
Fe-coproporphyrin III <=> Coproporphyrin III. Fe-coproporphyrin III + 2 H+ <=> Coproporphyrin III + Fe2+ (R11329, EC 4.99.1.9). Catalysed by protoporphyrin/coproporphyrin ferrochelatase: fech, 122149259.
Aminofructose 6-phosphate <=> Iminoerythrose 4-phosphate. Aminofructose 6-phosphate + D-Ribose 5-phosphate <=> Iminoerythrose 4-phosphate + Sedoheptulose 7-phosphate (R06590, EC 2.2.1.1). Catalysed by transketolase: tktb, tkta, 109085462, 122135082.
Cadaverine <=> 5-Aminopentanal. Cadaverine + H2O + Oxygen <=> 5-Aminopentanal + Ammonia + Hydrogen peroxide (R06740, EC 1.4.3.21). Catalysed by primary-amine oxidase: 109062037, 109062074, 109083475.
AMP <=> ADP. ADP + H2O <=> AMP + Orthophosphate (R00122, EC 3.6.1.5). Catalysed by apyrase: 109052575, 109056122, 109056659, entpd8, 109091317, entpd3.
AMP <=> ADP. ATP + AMP <=> 2 ADP (R00127, EC 2.7.4.3). Catalysed by adenylate kinase: 109045791, 109046487, 109055366, 109073954, 109080043, ak5 (109083817), 109086426, ak8 (109090592), ak7a (109096214), 109103976, ak2 (109112238), ak7b (109113497), ak1 (122137307), 122148824; adenylate kinase: 109079672, 109089159, ak6 (109093943); adenylate/nucleoside-diphosphate kinase: ak9.
AMP <=> IMP. AMP + H2O <=> IMP + Ammonia (R00181, EC 3.5.4.6). Catalysed by AMP deaminase: ampd3a (109047771), ampd3b (109052425), 109059979, 109084676, 109084677, 109089784, 109094456, 109094597, 109110110, 122134657.
IMP <=> 1-(5'-Phosphoribosyl)-5-formamido-4-imidazolecarboxamide. IMP + H2O <=> 1-(5'-Phosphoribosyl)-5-formamido-4-imidazolecarboxamide (R01127, EC 3.5.4.10). Catalysed by phosphoribosylaminoimidazolecarboxamide formyltransferase / IMP cyclohydrolase: atic (109049282), 122140343.
IMP <=> Xanthosine 5'-phosphate. IMP + NAD+ + H2O <=> Xanthosine 5'-phosphate + NADH + H+ (R01130, EC 1.1.1.205). Catalysed by IMP dehydrogenase: impdh1b (109055258), 109064754, 109071337, 109090039, 109094871, 109112271.
Xanthosine 5'-phosphate <=> Xanthine. Xanthosine 5'-phosphate + Diphosphate <=> Xanthine + 5-Phospho-alpha-D-ribose 1-diphosphate (R02142, EC 2.4.2.8). Catalysed by hypoxanthine phosphoribosyltransferase: hprt1l (109049634), 109049648, 109102120, 109102125, hprt1l (109111608).
Xanthosine 5'-phosphate <=> Xanthosine. Xanthosine 5'-phosphate + H2O <=> Xanthosine + Orthophosphate (R02719, EC 3.1.3.5). Catalysed by 5'-nucleotidase: 109047933, 109050772, 109054485, 109054570, 109061482, 109073897, 109090711, 109091700, 109094937, 109098375, 109100191, 109103063, 109107487, nt5c1ab (109107637), 109111259, nt5c2a (109111262), 109112119, 109113103, 122140742; 5'-nucleotidase: nt5e (109100426), nt5e (122141088).
Xanthosine <=> Xanthine. Xanthosine + Orthophosphate <=> Xanthine + alpha-D-Ribose 1-phosphate (R02297, EC 2.4.2.1). Catalysed by purine-nucleoside phosphorylase: 109051479, 109068740, 109093265, 109093266, pnp4a (109098706), 109110135, 122135126, 122136281, pnp5b (122136285), pnp5a (122137802), 122140015, 122148022.
AMP <=> ADP. Nucleoside triphosphate + AMP <=> NDP + ADP (R00333, EC 2.7.4.10). Catalysed by nucleoside-triphosphate--adenylate kinase: 109097537, ak3 (122138658).
L-Asparagine <=> L-Aspartate. L-Asparagine + H2O <=> L-Aspartate + Ammonia (R00485, EC 3.5.1.1). Catalysed by L-asparaginase / beta-aspartyl-peptidase: 109058588, si:dkey-103j14.5 (109093829), 122147238.
Sulfate <=> Adenylyl sulfate. ATP + Sulfate <=> Diphosphate + Adenylyl sulfate (R00529, EC 2.7.7.4). Catalysed by 3'-phosphoadenosine 5'-phosphosulfate synthase: 109055578, papss1 (109066727), 109077883, 109101792, papss2a (109108418), 109108419.
L-Asparagine <=> L-Aspartate. ATP + L-Aspartate + L-Glutamine + H2O <=> AMP + Diphosphate + L-Asparagine + L-Glutamate (R00578, EC 6.3.5.4). Catalysed by asparagine synthase (glutamine-hydrolysing): asns (109111688), 109112265.
N-Acetylornithine <=> L-Ornithine. N-Acetylornithine + H2O <=> Acetate + L-Ornithine (R00669, EC 3.5.1.14). Catalysed by aminoacylase: 109047323, 122134048.
(S)-Lactate <=> Pyruvate. (S)-Lactate + NAD+ <=> Pyruvate + NADH + H+ (R00703, EC 1.1.1.27). Catalysed by L-lactate dehydrogenase: 109062323, 109062325, ldhbb (109069955), ldhba (109071342), 109071380, 109099139.
Ethanol <=> Acetaldehyde. Ethanol + NADP+ <=> Acetaldehyde + NADPH + H+ (R00746, EC 1.1.1.2). Catalysed by alcohol dehydrogenase (NADP+): akr1a1a (109046178), 109075806, 122145328.
Ethanol <=> Acetaldehyde. Ethanol + NAD+ <=> Acetaldehyde + NADH + H+ (R00754, EC 1.1.1.1). Catalysed by S-(hydroxymethyl)glutathione dehydrogenase / alcohol dehydrogenase: 109086472, zgc:77938 (109089851), adh5 (109098299), 109100515, 109100516, 109100517.
5-Phosphoribosylamine <=> 5-Phospho-alpha-D-ribose 1-diphosphate. 5-Phosphoribosylamine + Diphosphate + L-Glutamate <=> L-Glutamine + 5-Phospho-alpha-D-ribose 1-diphosphate + H2O (R01072, EC 2.4.2.14). Catalysed by amidophosphoribosyltransferase: ppat (122140904), 122144738.
L-Leucine <=> 4-Methyl-2-oxopentanoate. L-Leucine + 2-Oxoglutarate <=> 4-Methyl-2-oxopentanoate + L-Glutamate (R01090, EC 2.6.1.42). Catalysed by branched-chain amino acid aminotransferase: 109064392, 109066963, bcat1, 109077450.
Butanoyl-CoA <=> Crotonoyl-CoA. Butanoyl-CoA + FAD <=> FADH2 + Crotonoyl-CoA (R01175, EC 1.3.3.6, 1.3.8.1, 1.3.8.7). Catalysed by acyl-CoA oxidase: acox3, acox1; butyryl-CoA dehydrogenase: acads (109098180), 122146482; acyl-CoA dehydrogenase: acadm (109049067), 109101178; short-chain 2-methylacyl-CoA dehydrogenase: acadsb (122147082).
alpha-D-Glucose <=> beta-D-Glucose (R01602, EC 5.1.3.3). Catalysed by aldose 1-epimerase: galm (122139395).
beta-D-Glucose <=> beta-D-Glucose 6-phosphate. ATP + beta-D-Glucose <=> ADP + beta-D-Glucose 6-phosphate (R01600, EC 2.7.1.1, 2.7.1.2). Catalysed by hexokinase: 109075845, 109082150, 109082154, 109082155, 109082157, 109082177, hk2; glucokinase: gck, 109100787.
beta-D-Glucose <=> beta-D-Glucose 6-phosphate. beta-D-Glucose + ADP <=> beta-D-Glucose 6-phosphate + AMP (R09086, EC 2.7.1.147). Catalysed by ADP-dependent glucokinase: 109050350, adpgk (109078646), 109085417, 109106857, adpgk2 (109108053).
alpha-D-Glucose <=> alpha-D-Glucose 6-phosphate. ATP + alpha-D-Glucose <=> ADP + alpha-D-Glucose 6-phosphate (R01786, EC 2.7.1.1, 2.7.1.2). Catalysed by hexokinase: 109075845, 109082150, 109082154, 109082155, 109082157, 109082177, hk2; glucokinase: gck, 109100787.
(S)-3-Hydroxybutanoyl-CoA <=> Acetoacetyl-CoA. (S)-3-Hydroxybutanoyl-CoA + NAD+ <=> Acetoacetyl-CoA + NADH + H+ (R01975, EC 1.1.1.35). Catalysed by 3-hydroxyacyl-CoA dehydrogenase: 109046450, hadh (109046850); enoyl-CoA hydratase / 3-hydroxyacyl-CoA dehydrogenase / 3,2-trans-enoyl-CoA isomerase: ehhadh (109051520).
2-Hexaprenyl-3-methyl-5-hydroxy-6-methoxy-1,4-benzoquinone <=> Ubiquinone-6. 2-Hexaprenyl-3-methyl-5-hydroxy-6-methoxy-1,4-benzoquinone + S-Adenosyl-L-methionine <=> Ubiquinone-6 + S-Adenosyl-L-homocysteine (R02175, EC 2.1.1.64). Catalysed by polyprenyldihydroxybenzoate methyltransferase / 3-demethylubiquinol 3-O-methyltransferase: 109106117.
Bilirubin <=> Bilirubin beta-diglucuronide. 2 UDP-glucuronate + Bilirubin <=> 2 UDP + Bilirubin beta-diglucuronide (R02389, EC 2.4.1.17). Catalysed by glucuronosyltransferase: 109049142, 109049143, 109051253, 109053015, 109056541, 109057107, 109057108, 109057111, 109058426, 109059962, 109063598, 109063886, 109064551, ugt5g2 (109071122), 109076911, 109080734, 109080736, 109081914, 109081915, 109082610, 109084993, 109091501, 109096697, ugt5d1 (109097905), 109098257, 109098390, ugt5c1 (109098443), 109105788, 109105789, 109105791, 109109202, ugt5f1 (109109910), 109110275, 122134091, ugt2a5 (122137305), 122142411, 122146100.
Bilirubin beta-diglucuronide <=> D-Urobilinogen. Bilirubin beta-diglucuronide + 2 H2O + 3 Reduced acceptor <=> D-Urobilinogen + 2 D-Glucuronate + 3 Acceptor (R04979, EC 3.2.1.31). Catalysed by beta-glucuronidase: gusb (109081528), gusb (109081530).
Bilirubin <=> Biliverdin. Bilirubin + NAD+ <=> Biliverdin + NADH + H+ (R02391, EC 1.3.1.24). Catalysed by biliverdin reductase: 109049161, blvra (109103811); biliverdin reductase / flavin reductase: 109109302, blvrb (109109306).
Bilirubin <=> Biliverdin. Bilirubin + NADP+ <=> Biliverdin + NADPH + H+ (R02393, EC 1.3.1.24). Catalysed by biliverdin reductase: 109049161, blvra; biliverdin reductase / flavin reductase: 109109302, blvrb.
Prunasin <=> Mandelonitrile. Prunasin + H2O <=> Mandelonitrile + D-Glucose (R02558, EC 3.2.1.21). Catalysed by beta-glucosidase: 109055801.
Long-chain acyl-CoA <=> Long-chain fatty acid. Long-chain acyl-CoA + H2O <=> Long-chain fatty acid + CoA (R09450, EC 3.1.2.2). Catalysed by acyl-coenzyme A thioesterase 1/2/4: 109062220, 109073135; acyl-coenzyme A thioesterase THEM4: 109066376, 109105736; acyl-coenzyme A thioesterase 7: 109079283, acot7 (109090561).
Long-chain acyl-CoA <=> Long-chain alcohol. Long-chain acyl-CoA + 2 NADPH + 2 H+ <=> Long-chain alcohol + 2 NADP+ + CoA (R10104, EC 1.2.1.84). Catalysed by alcohol-forming fatty acyl-CoA reductase: 109053055, si:dkey-97m3.1 (109072355), far1 (109109155), 109109156.
Prunasin <=> Amygdalin. Prunasin + D-Glucose <=> Amygdalin + H2O (R02985, EC 3.2.1.21). Catalysed by beta-glucosidase: 109055801.
(S)-3-Hydroxybutanoyl-CoA <=> Crotonoyl-CoA. (S)-3-Hydroxybutanoyl-CoA <=> Crotonoyl-CoA + H2O (R03026, EC 4.2.1.17). Catalysed by enoyl-CoA hydratase: echs1 (109100825), 122147223; enoyl-CoA hydratase / 3-hydroxyacyl-CoA dehydrogenase / 3,2-trans-enoyl-CoA isomerase: ehhadh; enoyl-CoA hydratase / long-chain 3-hydroxyacyl-CoA dehydrogenase: 109061322, 109061329, 109080567, 109113061, hadhaa (109113066).
(S)-2-Methylbutanoyl-CoA <=> 2-Methylbut-2-enoyl-CoA. (S)-2-Methylbutanoyl-CoA + Acceptor <=> 2-Methylbut-2-enoyl-CoA + Reduced acceptor (R03172, EC 1.3.8.1, 1.3.8.5, 1.3.8.7). Catalysed by butyryl-CoA dehydrogenase: acads, 122146482; acyl-CoA dehydrogenase: acadm, 109101178; short-chain 2-methylacyl-CoA dehydrogenase: acadsb.
Links (S)-2-Methylbutanoyl-CoA and CoA. (S)-2-Methylbutanoyl-CoA + Enzyme N6-(dihydrolipoyl)lysine <=> CoA + [Dihydrolipoyllysine-residue (2-methylpropanoyl)transferase] S-(2-methylbutanoyl)dihydrolipoyllysine (R03174, EC 2.3.1.168). Catalysed by 2-oxoisovalerate dehydrogenase E2 component (dihydrolipoyl transacylase): 109047513, 109047615, dbt (122141416).
Lathosterol <=> 5alpha-Cholest-8-en-3beta-ol (R03353, EC 5.3.3.5). Catalysed by cholestenol Delta-isomerase: 109110935, 109111057.
Calcidiol <=> Vitamin D3. Calcidiol + [Oxidized NADPH---hemoprotein reductase] + H2O <=> Vitamin D3 + [Reduced NADPH---hemoprotein reductase] + Oxygen (R03611, EC 1.14.14.24). Catalysed by vitamin D 25-hydroxylase: cyp2r1 (109094296).
5-Phosphoribosylamine <=> 5'-Phosphoribosylglycinamide. ATP + 5-Phosphoribosylamine + Glycine <=> ADP + Orthophosphate + 5'-Phosphoribosylglycinamide (R04144, EC 6.3.4.13). Catalysed by phosphoribosylamine--glycine ligase / phosphoribosylglycinamide formyltransferase / phosphoribosylformylglycinamidine cyclo-ligase: gart (109111132).
5'-Phosphoribosylglycinamide <=> 5'-Phosphoribosyl-N-formylglycinamide. 10-Formyltetrahydrofolate + 5'-Phosphoribosylglycinamide <=> Tetrahydrofolate + 5'-Phosphoribosyl-N-formylglycinamide (R04325, EC 2.1.2.2). Catalysed by phosphoribosylamine--glycine ligase / phosphoribosylglycinamide formyltransferase / phosphoribosylformylglycinamidine cyclo-ligase: gart.
5'-Phosphoribosyl-N-formylglycinamide <=> 2-(Formamido)-N1-(5'-phosphoribosyl)acetamidine. ATP + 5'-Phosphoribosyl-N-formylglycinamide + L-Glutamine + H2O <=> ADP + Orthophosphate + 2-(Formamido)-N1-(5'-phosphoribosyl)acetamidine + L-Glutamate (R04463, EC 6.3.5.3). Catalysed by phosphoribosylformylglycinamidine synthase: pfas (109049321).
2-(Formamido)-N1-(5'-phosphoribosyl)acetamidine <=> Aminoimidazole ribotide. ATP + 2-(Formamido)-N1-(5'-phosphoribosyl)acetamidine <=> ADP + Orthophosphate + Aminoimidazole ribotide (R04208, EC 6.3.3.1). Catalysed by phosphoribosylamine--glycine ligase / phosphoribosylglycinamide formyltransferase / phosphoribosylformylglycinamidine cyclo-ligase: gart.
1-(5-Phospho-D-ribosyl)-5-amino-4-imidazolecarboxylate <=> Aminoimidazole ribotide. 1-(5-Phospho-D-ribosyl)-5-amino-4-imidazolecarboxylate <=> Aminoimidazole ribotide + CO2 (R04209, EC 4.1.1.21). Catalysed by phosphoribosylaminoimidazole carboxylase / phosphoribosylaminoimidazole-succinocarboxamide synthase: paics (109064121), 109113011.
1-(5-Phospho-D-ribosyl)-5-amino-4-imidazolecarboxylate <=> 1-(5'-Phosphoribosyl)-5-amino-4-(N-succinocarboxamide)-imidazole. ATP + 1-(5-Phospho-D-ribosyl)-5-amino-4-imidazolecarboxylate + L-Aspartate <=> ADP + Orthophosphate + 1-(5'-Phosphoribosyl)-5-amino-4-(N-succinocarboxamide)-imidazole (R04591, EC 6.3.2.6). Catalysed by phosphoribosylaminoimidazole carboxylase / phosphoribosylaminoimidazole-succinocarboxamide synthase: paics, 109113011.
1-(5'-Phosphoribosyl)-5-amino-4-(N-succinocarboxamide)-imidazole <=> 1-(5'-Phosphoribosyl)-5-amino-4-imidazolecarboxamide. 1-(5'-Phosphoribosyl)-5-amino-4-(N-succinocarboxamide)-imidazole <=> Fumarate + 1-(5'-Phosphoribosyl)-5-amino-4-imidazolecarboxamide (R04559, EC 4.3.2.2). Catalysed by adenylosuccinate lyase: adsl (109060182).
1-(5'-Phosphoribosyl)-5-amino-4-imidazolecarboxamide <=> 1-(5'-Phosphoribosyl)-5-formamido-4-imidazolecarboxamide. 10-Formyltetrahydrofolate + 1-(5'-Phosphoribosyl)-5-amino-4-imidazolecarboxamide <=> Tetrahydrofolate + 1-(5'-Phosphoribosyl)-5-formamido-4-imidazolecarboxamide (R04560, EC 2.1.2.3). Catalysed by phosphoribosylaminoimidazolecarboxamide formyltransferase / IMP cyclohydrolase: atic, 122140343.
(2S,3S)-3-Hydroxy-2-methylbutanoyl-CoA <=> 2-Methylacetoacetyl-CoA. (2S,3S)-3-Hydroxy-2-methylbutanoyl-CoA + NAD+ <=> 2-Methylacetoacetyl-CoA + NADH + H+ (R04203, EC 1.1.1.178, 1.1.1.35). Catalysed by 3-hydroxyacyl-CoA dehydrogenase: 109046450, hadh; enoyl-CoA hydratase / 3-hydroxyacyl-CoA dehydrogenase / 3,2-trans-enoyl-CoA isomerase: ehhadh; 3-hydroxyacyl-CoA dehydrogenase / 3-hydroxy-2-methylbutyryl-CoA dehydrogenase: hsd17b10 (122135078), 122141923.
(2S,3S)-3-Hydroxy-2-methylbutanoyl-CoA <=> 2-Methylbut-2-enoyl-CoA. (2S,3S)-3-Hydroxy-2-methylbutanoyl-CoA <=> 2-Methylbut-2-enoyl-CoA + H2O (R04204, EC 4.2.1.17). Catalysed by enoyl-CoA hydratase: echs1, 122147223; enoyl-CoA hydratase / 3-hydroxyacyl-CoA dehydrogenase / 3,2-trans-enoyl-CoA isomerase: ehhadh; enoyl-CoA hydratase / long-chain 3-hydroxyacyl-CoA dehydrogenase: 109061322, 109061329, 109080567, 109113061, hadhaa.
Lathosterol <=> 7-Dehydrocholesterol. Lathosterol + 2 Ferrocytochrome b5 + Oxygen + 2 H+ <=> 7-Dehydrocholesterol + 2 Ferricytochrome b5 + 2 H2O (R07215, EC 1.14.19.20). Catalysed by Delta7-sterol 5-desaturase: sc5d, 109111460.
1,7-Dimethylxanthine <=> 5-Acetylamino-6-formylamino-3-methyluracil (R07940, EC 2.3.1.5). Catalysed by arylamine N-acetyltransferase: 109093152, 109098442.
1,7-Dimethylxanthine <=> 1,7-Dimethyluric acid. 1,7-Dimethylxanthine + Oxygen + H2O <=> 1,7-Dimethyluric acid + Hydrogen peroxide (R07977, EC 1.17.3.2). Catalysed by xanthine dehydrogenase/oxidase: 109084316, xdh (109107555).
alpha-D-Glucose <=> alpha-D-Glucose 6-phosphate. alpha-D-Glucose + ADP <=> alpha-D-Glucose 6-phosphate + AMP (R09085, EC 2.7.1.147). Catalysed by ADP-dependent glucokinase: 109050350, adpgk, 109085417, 109106857, adpgk2.
Very-long-chain (3R)-3-hydroxyacyl-CoA <=> Very-long-chain 3-oxoacyl-CoA. Very-long-chain (3R)-3-hydroxyacyl-CoA + NADP+ <=> Very-long-chain 3-oxoacyl-CoA + NADPH + H+ (R10826, EC 1.1.1.330). Catalysed by 17beta-estradiol 17-dehydrogenase / very-long-chain 3-oxoacyl-CoA reductase: 109046841, hsd17b12a (109060568), hsd17b12a (109063469), hsd17b12b (109065190), 109083401, hsd20b2 (109090753).
Very-long-chain (3R)-3-hydroxyacyl-CoA <=> Very-long-chain trans-2,3-dehydroacyl-CoA. Very-long-chain (3R)-3-hydroxyacyl-CoA <=> Very-long-chain trans-2,3-dehydroacyl-CoA + H2O (R10827, EC 4.2.1.134). Catalysed by very-long-chain (3R)-3-hydroxyacyl-CoA dehydratase: 109052329, 109064873, hacd3 (109076034), 109076037, hacd4 (109093677), 109095338, hacd1 (109097704).
Very-long-chain trans-2,3-dehydroacyl-CoA <=> Very-long-chain acyl-CoA. Very-long-chain acyl-CoA + NADP+ <=> Very-long-chain trans-2,3-dehydroacyl-CoA + NADPH + H+ (R10828, EC 1.3.1.93). Catalysed by very-long-chain enoyl-CoA reductase: 109054269, 109063766, tecrl2b (109080996), 109103830, tecrl2a (109106768).
UDP-glucose <=> D-Glucose 1-phosphate. UDP-glucose + H2O <=> UMP + D-Glucose 1-phosphate (R00287, EC 3.6.1.9). Catalysed by ectonucleotide pyrophosphatase/phosphodiesterase family member 1/3: 109073409, 109081322, enpp1 (109085146).
UDP-glucose <=> D-Glucose 1-phosphate. UTP + D-Glucose 1-phosphate <=> Diphosphate + UDP-glucose (R00289, EC 2.7.7.9). Catalysed by UTP--glucose-1-phosphate uridylyltransferase: 109106305, ugp2a (109106375), 109108011, ugp2b (109108182).
UDP-glucose <=> Amylose. UDP-glucose + Amylose <=> UDP + Amylose (R00292, EC 2.4.1.11). Catalysed by glycogen synthase: gys1 (109069551), 109071391, gys2 (109074896), 109113598; glycogenin: gyg1b (109049062), 109049371, 109055901, 109055903, gyg2 (109095157).
D-Fructose <=> D-Fructose 6-phosphate. ATP + D-Fructose <=> ADP + D-Fructose 6-phosphate (R00760, EC 2.7.1.1). Catalysed by hexokinase: 109075845, 109082150, 109082154, 109082155, 109082157, 109082177, hk2.
Sucrose <=> D-Fructose. Sucrose + H2O <=> D-Fructose + D-Glucose (R00801, EC 3.2.1.20). Catalysed by maltase-glucoamylase: 109053216, 109063204, 109102866; lysosomal alpha-glucosidase: 109049426, gaa (109055938), 109077732; neutral alpha-glucosidase C: ganc (109071661).
(S)-3-Methyl-2-oxopentanoic acid + Enzyme N6-(lipoyl)lysine <=> [Dihydrolipoyllysine-residue (2-methylpropanoyl)transferase] S-(2-methylbutanoyl)dihydrolipoyllysine + CO2 (R04225, EC 1.2.4.4). Catalysed by 2-oxoisovalerate dehydrogenase E1 component subunit alpha: 109110630, bckdha (109110632); 2-oxoisovalerate dehydrogenase E1 component subunit beta: bckdhb (109048510), 109109094.
Episterol + 2 Ferrocytochrome b5 + Oxygen + 2 H+ <=> 5,7,24(28)-Ergostatrienol + 2 Ferricytochrome b5 + 2 H2O (R07505). Catalysed by Delta7-sterol 5-desaturase: sc5d, 109111460.
Enzyme N6-(dihydrolipoyl)lysine + NAD+ <=> Enzyme N6-(lipoyl)lysine + NADH + H+ (R07618, EC 1.8.1.4). Catalysed by dihydrolipoyl dehydrogenase: 109068193, dldh.

Other genes on the map
pdhx (109064662): dihydrolipoamide dehydrogenase-binding protein of pyruvate dehydrogenase complex [K13997]
109081559: inositol monophosphatase 3-like [K15759; EC 3.1.3.7]
bpnt2 (109089100): LOW QUALITY PROTEIN: inositol monophosphatase 3 [K15759; EC 3.1.3.7]

Name of this pathway: Biosynthesis of secondary metabolites - Cyprinus carpio (common carp)
KEGG pathway ccar01110

Modules complete in this genome
C10-C20 isoprenoid biosynthesis, non-plant eukaryotes (M00367)
C5 isoprenoid biosynthesis, mevalonate pathway (M00095)
Heme biosynthesis, animals and fungi, glycine => heme (M00868)
